One subsystem of AGORA2 Escherichia coli H120, a genome-scale metabolic model of Escherichia coli H120, version 2.01: 4 reactions and 9 genes.

1. geranyl-diphosphate diphosphate-lyase [(3R)-linalool-forming]
   Geranyl diphosphate + H2O <=> (3R)-Linalool + Diphosphate  (cytosol)
   Genes: WP_000424181.1 or EREG_RS17355

2. geranial:NAD+ oxidoreductase
   H2O + NAD+ + trans-Citral <=> Geranic acid + 2 H+ + NADH  (cytosol)
   Genes: EREG_RS04135 or WP_000799956.1 or WP_001289162.1

3. 3-hydroxy-5-methylhex-4-enoyl-CoA:NAD+ oxidoreductase
   3-Hydroxy-5-methylhex-4-enoyl-CoA + NAD+ <=> 5-Methyl-3-oxo-4-hexenoyl-CoA + H+ + NADH  (cytosol)
   Genes: EREG_RS01835 or EREG_RS06010

4. 3-hydroxy-3-(4-methylpent-3-en-1-yl)glutaryl-CoA acetate-lyase
   3-Hydroxy-3-(4-methylpent-3-en-1-yl)glutaryl-CoA <=> 7-Methyl-3-oxo-6-octenoyl-CoA + Acetate  (cytosol)
   Genes: EREG_RS15870 or WP_000224721.1

Subsystem: Geraniol degradation